One subsystem of AGORA2 Blautia nov ERR1022339, a genome-scale metabolic model of Blautia nov ERR1022339, version 2.01: 14 reactions and 20 genes.

1. 5-deoxyadenosine nuclosidase
   5-Deoxyadenosine + Water → 5-deoxyribose + Adenine  (cytosol)

2. acetylornithine transaminase, EC 2.6.1.11
   N(2)-acetyl-L-ornithine + 2-Oxoglutarate ⇌ 2-acetamido-5-oxopentanoate + L-glutamate  (cytosol)
   Genes: ERR1022339.contigs.RAST.CDS.1605 or ERR1022339.contigs.RAST.CDS.1604 or ERR1022339.contigs.RAST.CDS.1011
   MetaNetX MNXR30610

3. glutamate 5-kinase, EC 2.7.2.11
   ATP + L-glutamate → ADP + L-Glutamate 5-phosphate  (cytosol)
   Genes: ERR1022339.contigs.RAST.CDS.2936
   MetaNetX MNXR32778

4. Glutamate-5-semialdehyde dehydrogenase, reversible, EC 1.2.1.41
   L-Glutamate 5-phosphate + proton + Nicotinamide adenine dinucleotide phosphate - reduced ⇌ L-Glutamate 5-semialdehyde + Nicotinamide adenine dinucleotide phosphate + hydrogenphosphate  (cytosol)
   Genes: ERR1022339.contigs.RAST.CDS.2933
   MetaNetX MNXR2454

5. ornithine transacetylase, EC 2.3.1.35
   N(2)-acetyl-L-ornithine + L-glutamate ⇌ N-acetyl-L-glutamate(2-) + Ornithine  (cytosol)
   Genes: ERR1022339.contigs.RAST.CDS.1009
   MetaNetX MNXR32051

6. acetylglutamate kinase, EC 2.7.2.8
   N-acetyl-L-glutamate(2-) + ATP → N-acetyl-L-gamma-glutamyl phosphate(3-) + ADP  (cytosol)
   Genes: ERR1022339.contigs.RAST.CDS.1010
   MetaNetX MNXR382

7. arginine decarboxylase, EC 4.1.1.19
   L-arginine + proton → agmatinium(2+) + Carbon dioxide  (cytosol)
   Genes: ERR1022339.contigs.RAST.CDS.562 or ERR1022339.contigs.RAST.CDS.2590
   MetaNetX MNXR778

8. agmatinase, EC 3.5.3.11
   agmatinium(2+) + Water → Putrescine + Urea  (cytosol)
   Genes: ERR1022339.contigs.RAST.CDS.2588
   MetaNetX MNXR558

9. Carbamate kinase, EC 2.7.2.2
   ATP + Carbon dioxide + Ammonium ⇌ ADP + Carbamoyl phosphate + 2 proton  (cytosol)
   Genes: ERR1022339.contigs.RAST.CDS.3341 or ERR1022339.contigs.RAST.CDS.3526
   MetaNetX MNXR81878

10. L-Erythro-4-Hydroxyglutamate:2-Oxoglutarate Aminotransferase, EC 2.6.1.1
   2-Oxoglutarate + erythro-4-hydroxy-L-glutamate(1-) → 4-hydroxy-2-oxoglutarate(2-) + L-glutamate  (cytosol)
   Genes: ERR1022339.contigs.RAST.CDS.1908 or ERR1022339.contigs.RAST.CDS.3095 or ERR1022339.contigs.RAST.CDS.1442 or ERR1022339.contigs.RAST.CDS.2101
   MetaNetX MNXR33771

11. 2-dehydro-3-deoxy-phosphogluconate aldolase, EC 4.1.2.14
   4-hydroxy-2-oxoglutarate(2-) ⇌ glyoxylate + Pyruvate  (cytosol)
   Genes: ERR1022339.contigs.RAST.CDS.2594 and ERR1022339.contigs.RAST.CDS.2594
   MetaNetX MNXR1487

12. methylthioadenosine nucleosidase, EC 3.2.2.16
   5-Methylthioadenosine + Water → 5-Methylthio-D-ribose + Adenine  (cytosol)
   Genes: (ERR1022339.contigs.RAST.CDS.1250 or ERR1022339.contigs.RAST.CDS.2519) and (ERR1022339.contigs.RAST.CDS.2519 or ERR1022339.contigs.RAST.CDS.1250)
   MetaNetX MNXR3638

13. L-ProlineNADP+ 5-oxidoreductase, EC 1.5.1.2
   Nicotinamide adenine dinucleotide phosphate + L-proline ⇌ 1-Pyrroline-5-carboxylate + 2 proton + Nicotinamide adenine dinucleotide phosphate - reduced  (cytosol)
   Genes: ERR1022339.contigs.RAST.CDS.598
   MetaNetX MNXR7299

14. L-ProlineNAD+ 5-Oxidoreductase, EC 1.5.1.2, 1.5.99.8
   Nicotinamide adenine dinucleotide + L-proline → 1-Pyrroline-5-carboxylate + 2 proton + Nicotinamide adenine dinucleotide - reduced  (cytosol)
   Genes: ERR1022339.contigs.RAST.CDS.598
   Rhea 14108; KEGG R01248; MetaNetX MNXR102303

Genes: ERR1022339.contigs.RAST.CDS.1010, ERR1022339.contigs.RAST.CDS.1605, ERR1022339.contigs.RAST.CDS.1604, ERR1022339.contigs.RAST.CDS.1011, ERR1022339.contigs.RAST.CDS.2588, ERR1022339.contigs.RAST.CDS.562, ERR1022339.contigs.RAST.CDS.2590, ERR1022339.contigs.RAST.CDS.3341, ERR1022339.contigs.RAST.CDS.3526, ERR1022339.contigs.RAST.CDS.2594, ERR1022339.contigs.RAST.CDS.1908, ERR1022339.contigs.RAST.CDS.3095, ERR1022339.contigs.RAST.CDS.1442, ERR1022339.contigs.RAST.CDS.2101, ERR1022339.contigs.RAST.CDS.2933, ERR1022339.contigs.RAST.CDS.2936, ERR1022339.contigs.RAST.CDS.1250, ERR1022339.contigs.RAST.CDS.2519, ERR1022339.contigs.RAST.CDS.1009, ERR1022339.contigs.RAST.CDS.598

Subsystem: Arginine and proline metabolism